Metabolic pathways - Mycolicibacterium poriferae (part 5 of 9)
KEGG pathway mpof01100
Organism: Mycolicibacterium poriferae (Prokaryotes > Bacteria > Actinomycetota > Mycolicibacterium)
Projected from a reference pathway through KEGG orthologs, so not all of it need apply to this organism.

Menaquinone biosynthesis, chorismate (+ polyprenyl-PP) => menaquinol (module M00116, partly present)
8. 1,4-Dihydroxy-2-naphthoate + all-trans-Polyprenyl diphosphate <=> Demethylmenaquinol. all-trans-Polyprenyl diphosphate + 1,4-Dihydroxy-2-naphthoate <=> Demethylmenaquinol + Diphosphate + CO2 (R10757, EC 2.5.1.74). Catalysed by 1,4-dihydroxy-2-naphthoate polyprenyltransferase: menA (MPOR_12230).
9. Demethylmenaquinol <=> Menaquinol. Demethylmenaquinol + S-Adenosyl-L-methionine <=> Menaquinol + S-Adenosyl-L-homocysteine (R09736, EC 2.1.1.163). Catalysed by demethylmenaquinone methyltransferase / 2-methoxy-6-polyprenyl-1,4-benzoquinol methylase: menG (MPOR_12800).

Methionine biosynthesis, aspartate => homoserine => methionine (module M00017, partly present)
1. L-Aspartate <=> 4-Phospho-L-aspartate. Reaction R00480 (ask), as in step 1 of module M00016.
2. 4-Phospho-L-aspartate <=> L-Aspartate 4-semialdehyde. Reaction R02291 (asd), as in step 2 of module M00016.
3. L-Aspartate 4-semialdehyde <=> L-Homoserine. Reaction R01773 (MPOR_44440), as in step 3 of module M00018. Alternatively: Reaction R01775 (MPOR_44440), as in step 3 of module M00018.
4. L-Homoserine <=> O-Succinyl-L-homoserine. Succinyl-CoA + L-Homoserine <=> CoA + O-Succinyl-L-homoserine (R01777, EC 2.3.1.46). Catalysed by homoserine O-acetyltransferase/O-succinyltransferase: metX (MPOR_18040).
5. O-Succinyl-L-homoserine <=> L-Cystathionine. O-Succinyl-L-homoserine + L-Cysteine <=> L-Cystathionine + Succinate (R03260, EC 2.5.1.48). Catalysed by cystathionine gamma-synthase: MPOR_47350.
6. From the product of step 3: L-Homoserine <=> O-Phospho-L-homoserine. Reaction R01771 (thrB), as in step 4 of module M00018.
7. O-Phospho-L-homoserine <=> L-Cystathionine. Reaction R13363. No gene is listed for this step.
8. L-Cystathionine <=> L-Homocysteine. Reaction R01286. No gene is listed for this step.
9. L-Homocysteine <=> L-Methionine. 5-Methyltetrahydrofolate + L-Homocysteine <=> Tetrahydrofolate + L-Methionine (R00946, EC 2.1.1.13). Catalysed by 5-methyltetrahydrofolate--homocysteine methyltransferase: MPOR_36700.

De novo pyrimidine biosynthesis, glutamine (+ PRPP) => UMP (module M00051, partly present)
1. L-Glutamine <=> Carbamoyl phosphate. Reaction R00575 (carB, carA), as in step 2 of module M00978.
2. Carbamoyl phosphate <=> N-Carbamoyl-L-aspartate. Carbamoyl phosphate + L-Aspartate <=> Orthophosphate + N-Carbamoyl-L-aspartate (R01397, EC 2.1.3.2). Catalysed by aspartate carbamoyltransferase catalytic subunit: pyrB (MPOR_29770).
3. N-Carbamoyl-L-aspartate <=> (S)-Dihydroorotate. (S)-Dihydroorotate + H2O <=> N-Carbamoyl-L-aspartate (R01993, EC 3.5.2.3). Catalysed by dihydroorotase: pyrC (MPOR_29780).
4. (S)-Dihydroorotate <=> Orotate. (S)-Dihydroorotate + Quinone <=> Orotate + Hydroquinone (R01868, EC 1.3.5.2). Catalysed by dihydroorotate dehydrogenase: pyrD (MPOR_36840).
5. Orotate + 5-Phospho-alpha-D-ribose 1-diphosphate <=> Orotidine 5'-phosphate. Orotidine 5'-phosphate + Diphosphate <=> Orotate + 5-Phospho-alpha-D-ribose 1-diphosphate (R01870, EC 2.4.2.10). Catalysed by orotate phosphoribosyltransferase: pyrE (MPOR_03350).
6. Orotidine 5'-phosphate <=> UMP. Orotidine 5'-phosphate <=> UMP + CO2 (R00965, EC 4.1.1.23). Catalysed by orotidine-5'-phosphate decarboxylase: pyrF (MPOR_29820).

F420 biosynthesis, archaea (module M00378, partly present)
1. 5-Amino-6-(1-D-ribitylamino)uracil <=> 5-Amino-5-(4-hydroxybenzyl)-6-(D-ribitylimino)-5,6-dihydrouracil. 5-Amino-6-(1-D-ribitylamino)uracil + L-Tyrosine + S-Adenosyl-L-methionine <=> 5-Amino-5-(4-hydroxybenzyl)-6-(D-ribitylimino)-5,6-dihydrouracil + Iminoglycine + L-Methionine + 5'-Deoxyadenosine (R12161, EC 2.5.1.147). Catalysed by FO synthase: fbiC (MPOR_45990).
2. 5-Amino-5-(4-hydroxybenzyl)-6-(D-ribitylimino)-5,6-dihydrouracil <=> 7,8-Didemethyl-8-hydroxy-5-deazariboflavin. 5-Amino-5-(4-hydroxybenzyl)-6-(D-ribitylimino)-5,6-dihydrouracil + S-Adenosyl-L-methionine <=> 7,8-Didemethyl-8-hydroxy-5-deazariboflavin + Ammonia + L-Methionine + 5'-Deoxyadenosine (R12162, EC 4.3.1.32). Catalysed by FO synthase: fbiC.
3. New starting compound: (2S)-2-Phospholactate <=> (2S)-Lactyl-2-diphospho-5'-guanosine. (2S)-2-Phospholactate + GTP <=> (2S)-Lactyl-2-diphospho-5'-guanosine + Diphosphate (R09397, EC 2.7.7.68). Catalysed by 2-phospho-L-lactate/phosphoenolpyruvate guanylyltransferase: cofC (MPOR_24740).
4. (2S)-Lactyl-2-diphospho-5'-guanosine + 7,8-Didemethyl-8-hydroxy-5-deazariboflavin <=> Coenzyme F420-0. 7,8-Didemethyl-8-hydroxy-5-deazariboflavin + (2S)-Lactyl-2-diphospho-5'-guanosine <=> Coenzyme F420-0 + GMP (R09398, EC 2.7.8.28). Catalysed by LPPG:FO 2-phospho-L-lactate transferase: cofD (MPOR_20180).
5. Coenzyme F420-0 <=> Coenzyme F420-1. Coenzyme F420-0 + GTP + L-Glutamate <=> Coenzyme F420-1 + GDP + Orthophosphate (R09399, EC 6.3.2.31). Catalysed by dehydro coenzyme F420 reductase / coenzyme F420-0:L-glutamate ligase / coenzyme F420-1:gamma-L-glutamate ligase: fbiB (MPOR_20170).
6. Coenzyme F420-1 <=> Coenzyme F420. Coenzyme F420-1 + GTP + L-Glutamate <=> Coenzyme F420 + GDP + Orthophosphate (R09400, EC 6.3.2.34). Catalysed by dehydro coenzyme F420 reductase / coenzyme F420-0:L-glutamate ligase / coenzyme F420-1:gamma-L-glutamate ligase: fbiB.

Thiamine biosynthesis, prokaryotes, AIR (+ DXP/glycine) => TMP/TPP (module M00895, partly present)
1. Sulfur-carrier protein <=> Adenylyl-[sulfur-carrier protein]. Reaction R07459. No gene is listed for this step.
2. Adenylyl-[sulfur-carrier protein] <=> Thiocarboxy-[sulfur-carrier protein]. Reaction R07461. No gene is listed for this step.
3. New starting compound: Glycine <=> Iminoglycine. Glycine + Oxygen <=> Iminoglycine + Hydrogen peroxide (R07463, EC 1.4.3.19). Catalysed by glycine oxidase: thiO (MPOR_10500).
4. 1-Deoxy-D-xylulose 5-phosphate + Iminoglycine + Thiocarboxy-[sulfur-carrier protein] <=> 2-[(2R,5Z)-2-Carboxy-4-methylthiazol-5(2H)-ylidene]ethyl phosphate. 1-Deoxy-D-xylulose 5-phosphate + Iminoglycine + Thiocarboxy-[sulfur-carrier protein] <=> 2-[(2R,5Z)-2-Carboxy-4-methylthiazol-5(2H)-ylidene]ethyl phosphate + Sulfur-carrier protein + 2 H2O (R10247, EC 2.8.1.10). Catalysed by thiazole synthase: thiG (MPOR_10520).
5. 2-[(2R,5Z)-2-Carboxy-4-methylthiazol-5(2H)-ylidene]ethyl phosphate <=> 2-(2-Carboxy-4-methylthiazol-5-yl)ethyl phosphate. Reaction R09977. No gene is listed for this step.
6. New starting compound: Aminoimidazole ribotide <=> 4-Amino-2-methyl-5-(phosphooxymethyl)pyrimidine. Aminoimidazole ribotide + S-Adenosyl-L-methionine <=> 4-Amino-2-methyl-5-(phosphooxymethyl)pyrimidine + 5'-Deoxyadenosine + L-Methionine + Formate + CO (R03472, EC 4.1.99.17). Catalysed by phosphomethylpyrimidine synthase: thiC (MPOR_10660).
7. 4-Amino-2-methyl-5-(phosphooxymethyl)pyrimidine <=> 4-Amino-5-hydroxymethyl-2-methylpyrimidine diphosphate. ATP + 4-Amino-2-methyl-5-(phosphooxymethyl)pyrimidine <=> ADP + 4-Amino-5-hydroxymethyl-2-methylpyrimidine diphosphate (R04509, EC 2.7.4.7). Catalysed by hydroxymethylpyrimidine/phosphomethylpyrimidine kinase: thiD (MPOR_10650).
8. 4-Amino-5-hydroxymethyl-2-methylpyrimidine diphosphate + 2-(2-Carboxy-4-methylthiazol-5-yl)ethyl phosphate <=> Thiamin monophosphate. 4-Amino-5-hydroxymethyl-2-methylpyrimidine diphosphate + 2-(2-Carboxy-4-methylthiazol-5-yl)ethyl phosphate <=> Thiamin monophosphate + Diphosphate + CO2 (R10712, EC 2.5.1.3). Catalysed by thiamine-phosphate pyrophosphorylase: thiE (MPOR_10490).
9. Thiamin monophosphate <=> Thiamin diphosphate. ATP + Thiamin monophosphate <=> ADP + Thiamin diphosphate (R00617, EC 2.7.4.16). Catalysed by thiamine-monophosphate kinase: thiL (MPOR_24800).

Methylcitrate cycle (module M00982, partly present)
1. Oxaloacetate + Propanoyl-CoA <=> 2-Methylcitrate. Reaction R00931. No gene is listed for this step.
2. 2-Methylcitrate <=> 2-Methyl-trans-aconitate. Reaction R11263. No gene is listed for this step.
3. 2-Methyl-trans-aconitate <=> (Z)-But-2-ene-1,2,3-tricarboxylate. Reaction R11264. No gene is listed for this step.
4. (Z)-But-2-ene-1,2,3-tricarboxylate <=> (2S,3R)-3-Hydroxybutane-1,2,3-tricarboxylate. (2S,3R)-3-Hydroxybutane-1,2,3-tricarboxylate <=> (Z)-But-2-ene-1,2,3-tricarboxylate + H2O (R04425, EC 4.2.1.99). Catalysed by aconitate hydratase A / 2-methylisocitrate dehydratase: acnA.
5. (2S,3R)-3-Hydroxybutane-1,2,3-tricarboxylate <=> Succinate. (2S,3R)-3-Hydroxybutane-1,2,3-tricarboxylate <=> Pyruvate + Succinate (R00409, EC 4.1.3.30). Catalysed by isocitrate/methylisocitrate lyase: aceA_1, aceA_2.
6. Succinate <=> Fumarate. Reaction R02164 (sdhA_1, sdhA_2, MPOR_08200, sdhB, sdhC, MPOR_18360), as in step 8 of module M00009.
7. Fumarate <=> (S)-Malate. Reaction R01082 (fumC), as in step 9 of module M00009.
8. (S)-Malate <=> Oxaloacetate. Reaction R00342 (mdh), as in step 10 of module M00009. Alternatively: Reaction R00361 (mqo), as in step 10 of module M00009.

Tryptophan biosynthesis, chorismate => tryptophan (module M00023, partly present)
1. Chorismate <=> Anthranilate. Chorismate + Ammonia <=> Anthranilate + Pyruvate + H2O (R00985, EC 4.1.3.27). Catalysed by anthranilate synthase component I: trpE (MPOR_31240). Alternatively: Chorismate + L-Glutamine <=> Anthranilate + Pyruvate + L-Glutamate (R00986, EC 4.1.3.27). Catalysed by anthranilate synthase component I: trpE.
2. Anthranilate <=> N-(5-Phospho-D-ribosyl)anthranilate. Reaction R01073. No gene is listed for this step.
3. N-(5-Phospho-D-ribosyl)anthranilate <=> 1-(2-Carboxyphenylamino)-1-deoxy-D-ribulose 5-phosphate (R03509, EC 5.3.1.24). Catalysed by phosphoribosyl isomerase A: priA_2.
4. 1-(2-Carboxyphenylamino)-1-deoxy-D-ribulose 5-phosphate <=> Indoleglycerol phosphate. 1-(2-Carboxyphenylamino)-1-deoxy-D-ribulose 5-phosphate <=> Indoleglycerol phosphate + CO2 + H2O (R03508, EC 4.1.1.48). Catalysed by indole-3-glycerol phosphate synthase: trpC (MPOR_31260).
5. Indoleglycerol phosphate <=> L-Tryptophan. L-Serine + Indoleglycerol phosphate <=> L-Tryptophan + D-Glyceraldehyde 3-phosphate + H2O (R02722, EC 4.2.1.20). Catalysed by tryptophan synthase alpha chain: trpA (MPOR_31280); tryptophan synthase beta chain: trpB (MPOR_31270).

Trehalose biosynthesis, D-glucose-1P => trehalose (module M00565, partly present)
1. D-Glucose 1-phosphate <=> ADP-glucose. Reaction R00948 (glgC), as in step 3 of module M00854.
2. ADP-glucose <=> Amylose. Reaction R02421. No gene is listed for this step.
3. Amylose <=> Starch. Reaction R02110 (glgB, MPOR_24290), as in step 5 of module M00854.
4. Starch <=> Maltodextrin. Starch + n H2O <=> (n+1) Maltodextrin (R11261, EC 3.2.1.68). Catalysed by isoamylase: glgX_1 (MPOR_03300), glgX_2 (MPOR_30960).
5. Maltodextrin <=> 1-alpha-D-[(1->4)-alpha-D-Glucosyl](n-1)-alpha-D-glucopyranoside (R01824, EC 5.4.99.15). Catalysed by (1->4)-alpha-D-glucan 1-alpha-D-glucosylmutase: treY (MPOR_30950).
6. 1-alpha-D-[(1->4)-alpha-D-Glucosyl](n-1)-alpha-D-glucopyranoside <=> alpha,alpha-Trehalose. 1-alpha-D-[(1->4)-alpha-D-Glucosyl](n-1)-alpha-D-glucopyranoside + H2O <=> alpha,alpha-Trehalose + Maltodextrin (R11256, EC 3.2.1.141). Catalysed by maltooligosyltrehalose trehalohydrolase: treZ (MPOR_30940).

Pantothenate biosynthesis, valine/L-aspartate => pantothenate (module M00119, partly present)
1. L-Valine <=> 3-Methyl-2-oxobutanoic acid. Reaction R01214 (ilvE_1, ilvE_2, MPOR_45790), as in step 5 of module M00019.
2. 3-Methyl-2-oxobutanoic acid <=> 2-Dehydropantoate. 5,10-Methylenetetrahydrofolate + 3-Methyl-2-oxobutanoic acid + H2O <=> Tetrahydrofolate + 2-Dehydropantoate (R01226, EC 2.1.2.11). Catalysed by 3-methyl-2-oxobutanoate hydroxymethyltransferase: panB (MPOR_39020).
3. 2-Dehydropantoate <=> (R)-Pantoate. Reaction R02472. No gene is listed for this step.
4. New starting compound: L-Aspartate <=> beta-Alanine. L-Aspartate <=> beta-Alanine + CO2 (R00489, EC 4.1.1.11, 4.1.1.15). Catalysed by aspartate 1-decarboxylase: panD_1 (MPOR_00130), panD_2 (MPOR_54620); glutamate decarboxylase: gadB.
5. (R)-Pantoate + beta-Alanine <=> Pantothenate. ATP + (R)-Pantoate + beta-Alanine <=> AMP + Diphosphate + Pantothenate (R02473, EC 6.3.2.1). Catalysed by pantoate--beta-alanine ligase: MPOR_00140, MPOR_00150, panC (MPOR_54630).

Molybdenum cofactor biosynthesis, GTP => molybdenum cofactor (module M00880, partly present)
1. GTP <=> (8S)-3',8-Cyclo-7,8-dihydroguanosine 5'-triphosphate. GTP + S-Adenosyl-L-methionine + Reduced acceptor <=> (8S)-3',8-Cyclo-7,8-dihydroguanosine 5'-triphosphate + 5'-Deoxyadenosine + L-Methionine + Acceptor (R09394, EC 4.1.99.22). Catalysed by GTP 3',8-cyclase: moaA2 (MPOR_51570).
2. (8S)-3',8-Cyclo-7,8-dihydroguanosine 5'-triphosphate <=> Precursor Z. (8S)-3',8-Cyclo-7,8-dihydroguanosine 5'-triphosphate + H2O <=> Precursor Z + Diphosphate (R11372, EC 4.6.1.17). Catalysed by cyclic pyranopterin monophosphate synthase: moaC (MPOR_51630).
3. Precursor Z <=> Molybdopterin. Precursor Z + 2 Thiocarboxy-[sulfur-carrier protein] <=> Molybdopterin + 2 Sulfur-carrier protein (R09395, EC 2.8.1.12). Catalysed by molybdopterin synthase catalytic subunit: moaE (MPOR_51610).
4. Molybdopterin <=> Adenylated molybdopterin. Reaction R09726. No gene is listed for this step.
5. Adenylated molybdopterin <=> Molybdoenzyme molybdenum cofactor. Adenylated molybdopterin + Molybdate <=> Molybdoenzyme molybdenum cofactor + AMP + H2O (R09735, EC 2.10.1.1). Catalysed by molybdopterin molybdotransferase: MPOR_10930, MPOR_49660.

Betaine degradation, bacteria, betaine => pyruvate (module M00975, partly present)
1. Betaine <=> N,N-Dimethylglycine. Reaction R13016. No gene is listed for this step.
2. N,N-Dimethylglycine <=> Sarcosine. N,N-Dimethylglycine + Tetrahydrofolate + Oxygen <=> Sarcosine + 5,10-Methylenetetrahydrofolate + Hydrogen peroxide (R01564, EC 1.5.3.10). Catalysed by dimethylglycine oxidase: MPOR_36250.
3. Sarcosine <=> Glycine. Sarcosine + H2O + Oxygen <=> Glycine + Formaldehyde + Hydrogen peroxide (R00610, EC 1.5.3.1). Catalysed by sarcosine oxidase: solA (MPOR_36240).
4. Glycine <=> L-Serine. 5,10-Methylenetetrahydrofolate + Glycine + H2O <=> Tetrahydrofolate + L-Serine (R00945, EC 2.1.2.1). Catalysed by glycine hydroxymethyltransferase: glyA (MPOR_47200).
5. L-Serine <=> Pyruvate. L-Serine <=> Pyruvate + Ammonia (R00220, EC 4.3.1.17, 4.3.1.19). Catalysed by L-serine dehydratase: sdaA (MPOR_05820); threonine dehydratase: ilvA (MPOR_30930), MPOR_34400.

Proline metabolism (module M00972, partly present)
1. L-Ornithine <=> L-Glutamate 5-semialdehyde. L-Ornithine + 2-Oxoglutarate <=> L-Glutamate 5-semialdehyde + L-Glutamate (R00667, EC 2.6.1.13). Catalysed by ornithine--oxo-acid transaminase: rocD (MPOR_15700).
2. L-Glutamate 5-semialdehyde <=> (S)-1-Pyrroline-5-carboxylate. L-Glutamate 5-semialdehyde <=> (S)-1-Pyrroline-5-carboxylate + H2O (R03314). Non-enzymatic.
3. (S)-1-Pyrroline-5-carboxylate <=> L-Proline. L-Proline + NAD+ <=> (S)-1-Pyrroline-5-carboxylate + NADH + H+ (R01248, EC 1.5.1.2). Catalysed by pyrroline-5-carboxylate reductase: proC. Alternatively: Reaction R01251 (proC), as in step 4 of module M00015.
4. L-Proline <=> (S)-1-Pyrroline-5-carboxylate. Reaction R01253 (MPOR_45890), as in step 1 of module M00970.

Pantothenate biosynthesis, 2-oxoisovalerate/spermine => pantothenate (module M00913, partly present)
1. 3-Methyl-2-oxobutanoic acid <=> 2-Dehydropantoate. Reaction R01226 (panB), as in step 2 of module M00119.
2. 2-Dehydropantoate <=> (R)-Pantoate. Reaction R02472. No gene is listed for this step.
3. New starting compound: Spermine <=> 3-Aminopropanal. Spermine + Oxygen + H2O <=> Spermidine + 3-Aminopropanal + Hydrogen peroxide (R09076, EC 1.5.3.17). Catalysed by polyamine oxidase: MPOR_44830.
4. 3-Aminopropanal <=> beta-Alanine. 3-Aminopropanal + NAD+ + H2O <=> beta-Alanine + NADH + H+ (R00904, EC 1.2.1.3). Catalysed by aldehyde dehydrogenase (NAD+): MPOR_06770, MPOR_07870, MPOR_23360, MPOR_25550, MPOR_42740, MPOR_50710, MPOR_52620.
5. (R)-Pantoate + beta-Alanine <=> Pantothenate. Reaction R02473 (MPOR_00140, MPOR_00150, panC), as in step 5 of module M00119.

Phenylalanine biosynthesis, chorismate => phenylpyruvate => phenylalanine (module M00024, partly present)
1. Chorismate <=> Prephenate (R01715, EC 5.4.99.5). Catalysed by chorismate mutase: MPOR_50040, MPOR_51950.
2. Prephenate <=> Phenylpyruvate. Prephenate <=> Phenylpyruvate + H2O + CO2 (R01373, EC 4.2.1.51). Catalysed by prephenate dehydratase: pheA (MPOR_02780).
3. Phenylpyruvate <=> L-Phenylalanine. L-Phenylalanine + 2-Oxoglutarate <=> Phenylpyruvate + L-Glutamate (R00694, EC 2.6.1.9). Catalysed by histidinol-phosphate aminotransferase: pat, hisC.

Tyrosine biosynthesis, chorismate => HPP => tyrosine (module M00025, partly present)
1. Chorismate <=> Prephenate. Reaction R01715 (MPOR_50040, MPOR_51950), as in step 1 of module M00024.
2. Prephenate <=> 3-(4-Hydroxyphenyl)pyruvate. Prephenate + NAD+ <=> 3-(4-Hydroxyphenyl)pyruvate + CO2 + NADH + H+ (R01728, EC 1.3.1.12). Catalysed by prephenate dehydrogenase: tyrA (MPOR_01960).
3. 3-(4-Hydroxyphenyl)pyruvate <=> L-Tyrosine. L-Tyrosine + 2-Oxoglutarate <=> 3-(4-Hydroxyphenyl)pyruvate + L-Glutamate (R00734, EC 2.6.1.9). Catalysed by histidinol-phosphate aminotransferase: pat, hisC.

Methionine degradation (module M00035, partly present)
1. L-Methionine <=> S-Adenosyl-L-methionine. Orthophosphate + Diphosphate + S-Adenosyl-L-methionine <=> ATP + L-Methionine + H2O (R00177, EC 2.5.1.6). Catalysed by S-adenosylmethionine synthetase: metK (MPOR_29870).
2. S-Adenosyl-L-methionine <=> S-Adenosyl-L-homocysteine. Reaction R04858. No gene is listed for this step.
3. S-Adenosyl-L-homocysteine <=> L-Homocysteine. S-Adenosyl-L-homocysteine + H2O <=> Adenosine + L-Homocysteine (R00192, EC 3.13.2.1). Catalysed by adenosylhomocysteinase: ahcY (MPOR_20320).
4. L-Serine + L-Homocysteine <=> L-Cystathionine. Reaction R01290 (MPOR_47390), as in step 1 of module M00338.

C1-unit interconversion, prokaryotes (module M00140, partly present)
1. Tetrahydrofolate <=> 5,10-Methylenetetrahydrofolate. Reaction R00945 (glyA), as in step 4 of module M00975.
2. 5,10-Methylenetetrahydrofolate <=> 5,10-Methenyltetrahydrofolate. 5,10-Methylenetetrahydrofolate + NADP+ <=> 5,10-Methenyltetrahydrofolate + NADPH (R01220, EC 1.5.1.5). Catalysed by methylenetetrahydrofolate dehydrogenase (NADP+) / methenyltetrahydrofolate cyclohydrolase: folD (MPOR_17940).
3. 5,10-Methenyltetrahydrofolate <=> 10-Formyltetrahydrofolate. 5,10-Methenyltetrahydrofolate + H2O <=> 10-Formyltetrahydrofolate + H+ (R01655, EC 3.5.4.9). Catalysed by methylenetetrahydrofolate dehydrogenase (NADP+) / methenyltetrahydrofolate cyclohydrolase: folD.
4. 10-Formyltetrahydrofolate <=> Tetrahydrofolate. Reaction R00943. No gene is listed for this step.

Isoleucine biosynthesis, pyruvate => 2-oxobutanoate (module M00535, partly present)
1. Pyruvate <=> (R)-2-Methylmalate. Reaction R07399. No gene is listed for this step.
2. (R)-2-Methylmalate <=> 2-Methylmaleate. (R)-2-Methylmalate <=> 2-Methylmaleate + H2O (R03896, EC 4.2.1.35). Catalysed by 3-isopropylmalate/(R)-2-methylmalate dehydratase large subunit: leuC; 3-isopropylmalate/(R)-2-methylmalate dehydratase small subunit: leuD.
3. 2-Methylmaleate <=> D-erythro-3-Methylmalate. 2-Methylmaleate + H2O <=> D-erythro-3-Methylmalate (R03898, EC 4.2.1.35). Catalysed by 3-isopropylmalate/(R)-2-methylmalate dehydratase large subunit: leuC; 3-isopropylmalate/(R)-2-methylmalate dehydratase small subunit: leuD.
4. D-erythro-3-Methylmalate <=> 2-Oxobutanoate. 2-Oxobutanoate + CO2 + NADH + H+ <=> D-erythro-3-Methylmalate + NAD+ (R00994, EC 1.1.1.85). Catalysed by 3-isopropylmalate dehydrogenase: leuB.

Thiamine salvage pathway, HMP/HET => TMP (module M00899, partly present)
1. 5-(2-Hydroxyethyl)-4-methylthiazole <=> 4-Methyl-5-(2-phosphooxyethyl)thiazole. Reaction R04448. No gene is listed for this step.
2. New starting compound: 4-Amino-5-hydroxymethyl-2-methylpyrimidine <=> 4-Amino-2-methyl-5-(phosphooxymethyl)pyrimidine. ATP + 4-Amino-5-hydroxymethyl-2-methylpyrimidine <=> ADP + 4-Amino-2-methyl-5-(phosphooxymethyl)pyrimidine (R03471, EC 2.7.1.49). Catalysed by hydroxymethylpyrimidine/phosphomethylpyrimidine kinase: thiD.
3. 4-Amino-2-methyl-5-(phosphooxymethyl)pyrimidine <=> 4-Amino-5-hydroxymethyl-2-methylpyrimidine diphosphate. Reaction R04509 (thiD), as in step 7 of module M00895.
4. 4-Amino-5-hydroxymethyl-2-methylpyrimidine diphosphate + 4-Methyl-5-(2-phosphooxyethyl)thiazole <=> Thiamin monophosphate. 4-Amino-5-hydroxymethyl-2-methylpyrimidine diphosphate + 4-Methyl-5-(2-phosphooxyethyl)thiazole <=> Diphosphate + Thiamin monophosphate (R03223, EC 2.5.1.3). Catalysed by thiamine-phosphate pyrophosphorylase: thiE.

GABA biosynthesis, eukaryotes, putrescine => GABA (module M00135, partly present)
1. Putrescine <=> N-Acetylputrescine. Reaction R01156. No gene is listed for this step.
2. N-Acetylputrescine <=> N4-Acetylaminobutanal. N-Acetylputrescine + H2O + Oxygen <=> N4-Acetylaminobutanal + Ammonia + Hydrogen peroxide (R04025, EC 1.4.3.4). Catalysed by monoamine oxidase: MPOR_01800, MPOR_21870.
3. N4-Acetylaminobutanal <=> 4-Acetamidobutanoate. N4-Acetylaminobutanal + NAD+ + H2O <=> 4-Acetamidobutanoate + NADH + H+ (R05050, EC 1.2.1.3). Catalysed by aldehyde dehydrogenase (NAD+): MPOR_06770, MPOR_07870, MPOR_23360, MPOR_25550, MPOR_42740, MPOR_50710, MPOR_52620.
4. 4-Acetamidobutanoate <=> 4-Aminobutanoate. Reaction R01987. No gene is listed for this step.

Assimilatory nitrate reduction, nitrate => ammonia (module M00531, partly present)
1. Nitrate <=> Nitrite. Reaction R00791 or R00794 or R00796 or R00798. No gene is listed for this step.
2. Nitrite <=> Ammonia. Ammonia + 3 NAD+ + 2 H2O <=> Nitrite + 3 NADH + 3 H+ (R00787, EC 1.7.1.15, 1.7.1.4). Catalysed by nitrite reductase (NADH) large subunit: nirB (MPOR_08280); nitrite reductase (NADH) small subunit: nirD (MPOR_08290); nitrite reductase [NAD(P)H] small subunit: MPOR_38090; nitrite reductase [NAD(P)H] large subunit: nasD (MPOR_38080). Alternatively: Ammonia + 3 NADP+ + 2 H2O <=> Nitrite + 3 NADPH + 3 H+ (R00789, EC 1.7.1.4). Catalysed by nitrite reductase [NAD(P)H] small subunit: MPOR_38090; nitrite reductase [NAD(P)H] large subunit: nasD.

Glycogen degradation, glycogen => glucose-6P (module M00855, partly present)
1. Starch <=> D-Glucose 1-phosphate. Starch + Orthophosphate <=> Amylose + D-Glucose 1-phosphate (R02111, EC 2.4.1.1). Catalysed by glycogen phosphorylase: MPOR_14800, MPOR_43980; 4-alpha-glucanotransferase: malQ (MPOR_33140).
2. D-Glucose 1-phosphate <=> D-Glucose 6-phosphate (R08639, EC 5.4.2.2). Catalysed by phosphoglucomutase: pgm.

UDP-Xyl/L-Ara biosynthesis, UDP-Glc => UDP-Xyl => UDP-L-Ala (module M00997, partly present)
1. UDP-glucose <=> UDP-glucuronate. UDP-glucose + H2O + 2 NAD+ <=> UDP-glucuronate + 2 NADH + 2 H+ (R00286, EC 1.1.1.22). Catalysed by UDPglucose 6-dehydrogenase: MPOR_09410, MPOR_19460.
2. UDP-glucuronate <=> UDP-D-xylose. UDP-glucuronate <=> UDP-D-xylose + CO2 (R01384, EC 4.1.1.35). Catalysed by UDP-glucuronate decarboxylase: MPOR_19720.
3. UDP-D-xylose <=> UDP-L-arabinose. Reaction R01473. No gene is listed for this step.

Zeaxanthin biosynthesis, lycopene => beta-carotene => zeaxanthin (module M01045, partly present)
1. Lycopene <=> gamma-Carotene (R05341, EC 5.5.1.19). Catalysed by lycopene beta-cyclase: MPOR_04760.
2. gamma-Carotene <=> beta-Carotene (R03824, EC 5.5.1.19). Catalysed by lycopene beta-cyclase: MPOR_04760.
3. beta-Carotene => beta-Cryptoxanthin. Reaction R07558. No gene is listed for this step.
4. beta-Cryptoxanthin => Zeaxanthin. Reaction R07559. No gene is listed for this step.

Further reactions
- Obtusifoliol <=> 4alpha-Methyl-5alpha-ergosta-8,14,24(28)-trien-3beta-ol. Obtusifoliol + 3 [Reduced NADPH---hemoprotein reductase] + 3 Oxygen <=> 4alpha-Methyl-5alpha-ergosta-8,14,24(28)-trien-3beta-ol + Formate + 3 [Oxidized NADPH---hemoprotein reductase] + 4 H2O (R05731, EC 1.14.14.154). Catalysed by sterol 14alpha-demethylase: MPOR_52660.
- 3-Hydroxypropionyl-CoA <=> Propenoyl-CoA. 3-Hydroxypropionyl-CoA <=> Propenoyl-CoA + H2O (R03045, EC 4.2.1.17). Catalysed by enoyl-CoA hydratase: echA17, MPOR_30560, MPOR_42200, MPOR_47440; 3-hydroxyacyl-CoA dehydrogenase / enoyl-CoA hydratase / 3-hydroxybutyryl-CoA epimerase: MPOR_51730.
- Propenoyl-CoA <=> Propanoyl-CoA. Propanoyl-CoA + NADP+ <=> Propenoyl-CoA + NADPH + H+ (R00919, EC 1.3.1.-). Catalysed by acrylyl-CoA reductase (NADPH): MPOR_22270.
- 2-Methylfumaryl-CoA <=> 3-Methylfumaryl-CoA (R09283, EC 5.4.1.3). Catalysed by 2-methylfumaryl-CoA isomerase: MPOR_25280.
- Lanosterol <=> 4,4-Dimethyl-5alpha-cholesta-8,14,24-trien-3beta-ol. Lanosterol + 3 [Reduced NADPH---hemoprotein reductase] + 3 Oxygen <=> 4,4-Dimethyl-5alpha-cholesta-8,14,24-trien-3beta-ol + Formate + 3 [Oxidized NADPH---hemoprotein reductase] + 4 H2O (R05640, EC 1.14.14.154). Catalysed by sterol 14alpha-demethylase: MPOR_52660.
- OPC8-CoA <=> trans-2-Enoyl-OPC8-CoA. OPC8-CoA + FAD <=> trans-2-Enoyl-OPC8-CoA + FADH2 (R07888, EC 1.3.3.6). Catalysed by acyl-CoA oxidase: MPOR_39980.
- 3-Oxo-OPC8-CoA <=> OPC6-CoA. OPC6-CoA + Acetyl-CoA <=> CoA + 3-Oxo-OPC8-CoA (R07891, EC 2.3.1.16). Catalysed by acetyl-CoA acyltransferase: MPOR_23200, MPOR_29400, MPOR_43110, MPOR_46540, ltp1.
- OPC6-CoA <=> trans-2-Enoyl-OPC6-CoA. OPC6-CoA + FAD <=> trans-2-Enoyl-OPC6-CoA + FADH2 (R07892, EC 1.3.3.6). Catalysed by acyl-CoA oxidase: MPOR_39980.
- 3-Oxo-OPC6-CoA <=> OPC4-CoA. OPC4-CoA + Acetyl-CoA <=> CoA + 3-Oxo-OPC6-CoA (R07895, EC 2.3.1.16). Catalysed by acetyl-CoA acyltransferase: MPOR_23200, MPOR_29400, MPOR_43110, MPOR_46540, ltp1.
- OPC4-CoA <=> trans-2-Enoyl-OPC4-CoA. OPC4-CoA + FAD <=> trans-2-Enoyl-OPC4-CoA + FADH2 (R07896, EC 1.3.3.6). Catalysed by acyl-CoA oxidase: MPOR_39980.
- 3-Oxo-OPC4-CoA <=> (+)-7-Isojasmonic acid CoA. (+)-7-Isojasmonic acid CoA + Acetyl-CoA <=> CoA + 3-Oxo-OPC4-CoA (R07899, EC 2.3.1.16). Catalysed by acetyl-CoA acyltransferase: MPOR_23200, MPOR_29400, MPOR_43110, MPOR_46540, ltp1.
- (2S)-Ethylmalonyl-CoA <=> (2R)-Ethylmalonyl-CoA (R09979, EC 5.1.99.1). Catalysed by methylmalonyl-CoA/ethylmalonyl-CoA epimerase: mce.
- 2-Oxoglutarate <=> L-Glutamate. L-Glutamate + NADP+ + H2O <=> 2-Oxoglutarate + Ammonia + NADPH + H+ (R00248, EC 1.4.1.13). Catalysed by glutamate synthase (NADPH) large chain: MPOR_03070, MPOR_31390; glutamate synthase (NADPH) small chain: gltD (MPOR_03060), MPOR_31400.
- D-Erythrose 4-phosphate + Glycerone phosphate <=> Sedoheptulose 1,7-bisphosphate. Sedoheptulose 1,7-bisphosphate <=> Glycerone phosphate + D-Erythrose 4-phosphate (R01829, EC 4.1.2.13). Catalysed by fructose-bisphosphate aldolase, class I: MPOR_31850; fructose-bisphosphate aldolase, class II: fbaA, MPOR_19120.
- 5'-Methylthioadenosine <=> 5-Methylthio-D-ribose. 5'-Methylthioadenosine + H2O <=> Adenine + 5-Methylthio-D-ribose (R01401, EC 3.2.2.9). Catalysed by adenosylhomocysteine nucleosidase: mtnN (MPOR_47740).
- 5'-Methylthioadenosine <=> S-Methyl-5-thio-D-ribose 1-phosphate. 5'-Methylthioadenosine + Orthophosphate <=> Adenine + S-Methyl-5-thio-D-ribose 1-phosphate (R01402, EC 2.4.2.28). Catalysed by 5'-methylthioadenosine phosphorylase: mtnP (MPOR_12250); purine-nucleoside/S-methyl-5'-thioadenosine phosphorylase / adenosine deaminase: MPOR_38260.
- Cobalt-sirohydrochlorin <=> Cobalt-factor III. Cobalt-sirohydrochlorin + S-Adenosyl-L-methionine <=> Cobalt-factor III + S-Adenosyl-L-homocysteine (R05808, EC 2.1.1.151). Catalysed by precorrin-2 C20-methyltransferase / precorrin-3B C17-methyltransferase: MPOR_17130.
- Cobalt-precorrin 4 <=> Cobalt-precorrin 5A. Cobalt-precorrin 4 + S-Adenosyl-L-methionine <=> Cobalt-precorrin 5A + S-Adenosyl-L-homocysteine (R05810, EC 2.1.1.271). Catalysed by precorrin-4/cobalt-precorrin-4 C11-methyltransferase: cobM.
- Cobalt-precorrin 6 <=> Cobalt-dihydro-precorrin 6. Cobalt-precorrin 6 + NADH + H+ <=> Cobalt-dihydro-precorrin 6 + NAD+ (R05812, EC 1.3.1.106). Catalysed by precorrin-6A/cobalt-precorrin-6A reductase: cobK.
- Cobalt-dihydro-precorrin 6 <=> Cobalt-precorrin 7. Cobalt-dihydro-precorrin 6 + S-Adenosyl-L-methionine <=> Cobalt-precorrin 7 + S-Adenosyl-L-homocysteine + CO2 (R07774, EC 2.1.1.196). Catalysed by precorrin-6B C5,15-methyltransferase / cobalt-precorrin-6B C5,C15-methyltransferase: cobL.
- Cobalt-precorrin 7 <=> Cobalt-precorrin 8. Cobalt-precorrin 7 + S-Adenosyl-L-methionine <=> Cobalt-precorrin 8 + S-Adenosyl-L-homocysteine (R07775, EC 2.1.1.289). Catalysed by precorrin-6B C5,15-methyltransferase / cobalt-precorrin-6B C5,C15-methyltransferase: cobL.
- Cobalt-precorrin 8 <=> Cobyrinate (R05814, EC 5.4.99.60). Catalysed by precorrin-8X/cobalt-precorrin-8 methylmutase: cobH.
- Cobyrinate <=> Cob(II)yrinate a,c diamide. Cobyrinate + 2 L-Glutamine + 2 ATP + 2 H2O <=> Cob(II)yrinate a,c diamide + 2 L-Glutamate + 2 ADP + 2 Orthophosphate (R05815, EC 6.3.5.11). Catalysed by cobyrinic acid a,c-diamide synthase: cobB_1.
- Dolichyl phosphate D-mannose + [Protein]-L-serine <=> (Man)1 (Ser/Thr)1. Dolichyl phosphate D-mannose + [Protein]-L-serine <=> Dolichyl phosphate + G13027 (R07620, EC 2.4.1.109). Catalysed by dolichyl-phosphate-mannose-protein mannosyltransferase: MPOR_49470.
- 5-Aminopentanoate <=> 5-Oxopentanoate. 5-Aminopentanoate + 2-Oxoglutarate <=> 5-Oxopentanoate + L-Glutamate (R02274, EC 2.6.1.48). Catalysed by 4-aminobutyrate aminotransferase / (S)-3-amino-2-methylpropionate transaminase / 5-aminovalerate transaminase: gabT.
- 5-Oxopentanoate <=> Glutarate. 5-Oxopentanoate + NAD+ + H2O <=> Glutarate + NADH + H+ (R02401, EC 1.2.1.20). Catalysed by succinate-semialdehyde dehydrogenase / glutarate-semialdehyde dehydrogenase: MPOR_02410, MPOR_19310, MPOR_50060, gabD2_2.
- Glutaryl-CoA <=> Crotonoyl-CoA. Glutaryl-CoA + Electron-transferring flavoprotein <=> Crotonoyl-CoA + Reduced electron-transferring flavoprotein + CO2 (R02488, EC 1.3.8.6). Catalysed by glutaryl-CoA dehydrogenase: MPOR_27900.
- L-2-Aminoadipate 6-semialdehyde <=> L-2-Aminoadipate (R13037). Catalysed by L-aminoadipate-semialdehyde dehydrogenase: MPOR_18860.
- D-Glycerate <=> 2-Phospho-D-glycerate. D-Glycerate + ATP <=> 2-Phospho-D-glycerate + ADP (R08572, EC 2.7.1.165). Catalysed by glycerate 2-kinase: MPOR_38750.
- 2-Phosphoglycolate <=> Glycolate. 2-Phosphoglycolate + H2O <=> Glycolate + Orthophosphate (R01334, EC 3.1.3.18). Catalysed by phosphoglycolate phosphatase: MPOR_06120, MPOR_39120.
- Glycolate + Oxygen <=> Glyoxylate + Hydrogen peroxide (R00475, EC 1.1.3.15). Catalysed by glycolate dehydrogenase FAD-linked subunit: MPOR_45270.
- 3-Ketoglutaryl-[acp] methyl ester <=> 3-Hydroxyglutaryl-[acp] methyl ester. 3-Ketoglutaryl-[acp] methyl ester + NADPH + H+ <=> 3-Hydroxyglutaryl-[acp] methyl ester + NADP+ (R10116, EC 1.1.1.100). Catalysed by 3-oxoacyl-[acyl-carrier protein] reductase: MPOR_01770, MPOR_04480, fabG4, MPOR_14340, fabG_1, MPOR_23230, MPOR_37830, MPOR_43310, MPOR_47080, MPOR_53720.
